One subsystem of testNP (npalominos/unidad-de-investigacion-1), a genome-scale metabolic model of Pseudomonas syringae: 13 reactions and 4 genes.
The model file names no subsystems; reactions are grouped by the subsystem or pathway that their identifiers have in BiGG, VMH, KEGG or MetaCyc, so a group may be only a fragment of its pathway.

- D Fructose 6 phosphate + Phosphate → D Fructose 1 6 bisphosphate + H2O in the cytosol. fructose bisphosphatase (EC 3.1.3.11), no gene assigned.
- Dihydroxyacetone_phosphate + Glyceraldehyde 3 phosphate ⇌ D Fructose 1 6 bisphosphate in the cytosol. fructose bisphosphate aldolase (EC 4.1.2.13), no gene assigned.
- 3 Phospho D glyceroyl phosphate + H + Nicotinamide adenine dinucleotide reduced ⇌ Glyceraldehyde 3 phosphate + NAD+ + Phosphate in the cytosol. glyceraldehyde 3 phosphate dehydrogenase (EC 1.2.1.12, 1.2.1.59), no gene assigned.
- Glyceraldehyde 3 phosphate ⇌ Dihydroxyacetone_phosphate in the cytosol. triose phosphate isomerase (EC 5.3.1.1), encoded by PSPTO_4494.
- Acetyl_CoA + CO2 + Nicotinamide adenine dinucleotide reduced → Coenzyme_A + NAD+ + Pyruvate in the cytosol. pyruvate dehydrogenase (EC 1.2.1, 1.2.1.51, 1.2.4.1), no gene assigned.
- ATP + Pyruvate → ADP + H + Phosphoenolpyruvate in the cytosol. pyruvate kinase (EC 2.7.1.40), no gene assigned.
- H2O + Phosphoenolpyruvate ⇌ D Glycerate 2 phosphate in the cytosol. enolase (EC 4.2.1.11), no gene assigned.
- 3 Phospho D glycerate ⇌ D Glycerate 2 phosphate in the cytosol. phosphoglycerate mutase (EC 5.4.2.1, 5.4.2.11, 5.4.2.12), encoded by PSPTO_5327.
- AMP + H + Phosphoenolpyruvate + Phosphate → ATP + H2O + Pyruvate in the cytosol. phosphoenolpyruvate synthase (EC 2.7.9.2), no gene assigned.
- D Fructose 6 phosphate ⇌ D Glucose 6 phosphate in the cytosol. glucose 6 phosphate isomerase (EC 5.3.1.9), encoded by PSPTO_0959.
- ADP [cytosol] + D Glucose 6 phosphate [cytosol] + H [cytosol] → ATP [cytosol] + D_Glucose [periplasm]. hexokinase D glucoseATP (EC 2.7.1.1, 2.7.1.2), encoded by PSPTO_1289.
- 3 Phospho D glyceroyl phosphate + ADP ⇌ 3 Phospho D glycerate + ATP in the cytosol. phosphoglycerate kinase (EC 2.7.2.3), no gene assigned.
- ADP + 1,4-alpha-D-glucan + H → Adenosine diphosphoglucose in the cytosol. glycogen synthase (ADPGlc) (EC 2.4.1.21), no gene assigned.

Genes: PSPTO_1289, PSPTO_0959, PSPTO_5327, PSPTO_4494

Subsystem: Glycolysis / Gluconeogenesis